AGORA2 Arcobacter butzleri JV22: Purine catabolism
Organism: Arcobacter butzleri JV22
6 reactions and 3 genes.

- 5-amino-1-(5-phospho-D-ribosyl)imidazole-4-carboxylate + H+ -> 5-amino-1-(5-phospho-D-ribosyl)imidazole + CO2 in the cytosol. 5aizc decarboxylase (EC 4.1.1.21), encoded by (HMPREF9401_RS11340 and HMPREF9401_RS09910) or HMPREF9401_RS09910 or HMPREF9401_RS11340.
- 2-deoxyadenosine + phosphate <-> 2-Deoxy-D-ribose 1-phosphate + Adenine in the cytosol. Purine-Nucleoside Phosphorylase (Deoxyadenosine) (EC 2.4.2.1), encoded by HMPREF9401_RS05285.
- Deoxyguanosine + phosphate <-> 2-Deoxy-D-ribose 1-phosphate + Guanine in the cytosol. Purine-Nucleoside Phosphorylase (Deoxyguanosine) (EC 2.4.2.1, 2.4.2.4), encoded by HMPREF9401_RS05285.
- Deoxyinosine + phosphate <-> 2-Deoxy-D-ribose 1-phosphate + Hypoxanthine in the cytosol. Purine-Nucleoside Phosphorylase (Deoxyinosine) (EC 2.4.2.1, 2.4.2.4), encoded by HMPREF9401_RS05285.
- Inosine + phosphate <-> Hypoxanthine + alpha-D-Ribose 1-phosphate in the cytosol. Purine-Nucleoside Phosphorylase (Inosine) (EC 2.4.2.1, 2.4.2.15), encoded by HMPREF9401_RS05285.
- Guanosine + phosphate <-> Guanine + alpha-D-Ribose 1-phosphate in the cytosol. Purine-Nucleoside Phosphorylase (Guanosine) (EC 2.4.2.1, 2.4.2.15), encoded by HMPREF9401_RS05285.

Genes: HMPREF9401_RS11340, HMPREF9401_RS09910, HMPREF9401_RS05285